Gut microbiome atlas model msp_0562: Cysteine and methionine metabolism
Organism: Enorma massiliensis (metagenomic species pangenome msp_0562)
27 reactions.
The model file names no subsystems; reactions are grouped by the subsystem or pathway that their identifiers have in BiGG, VMH, KEGG or MetaCyc, so a group may be only a fragment of its pathway.

1. serine O-acetyltransferase, EC 2.3.1.30
   Acetyl-CoA + L-Serine → CoA + O-Acetyl-L-serine  (cytosol)

2. O3-Acetyl-L-serine acetate-lyase (adding hydrogen sulfide), EC 2.5.1.47, 2.5.1.65, 4.2.99.8
   H2S + O-Acetyl-L-serine → Acetate + H+ + L-Cysteine  (cytosol)

3. O-Acetyl-L-homoserine succinate-lyase (adding cysteine), EC 2.5.1.49, 4.2.99.9
   L-Cysteine + O-Acetyl-L-homoserine ⇌ Acetate + Cystathionine  (cytosol)

4. L-Cysteine L-homocysteine-lyase (deaminating), EC 4.1.99.1, 4.4.1.1, 4.4.1.8
   H2O + L-Cysteine → NH3 + Pyruvate + H2S  (cytosol)

5. L-Cystine Lysteine-lyase (deaminating), EC 4.4.1.1, 4.4.1.8
   H2O + L-Cystine ⇌ NH3 + Pyruvate + Thiocysteine  (cytosol)

6. 3-sulfolactate bisulfite-lyase, EC 4.4.1.24
   3-Sulfolactate ⇌ Pyruvate + Sulfite  (cytosol)

7. O-Acetyl-L-homoserine acetate-lyase (adding methanethiol), EC 2.5.1.49, 4.2.99.8, 4.2.99.10
   H2S + O-Acetyl-L-homoserine → Acetate + H+ + Homocysteine  (cytosol)

8. S-Adenosyl-L-homocysteine hydrolase, EC 3.3.1.1
   Adenosine + Homocysteine → H2O + S-Adenosyl-homocysteine  (cytosol)

9. S-Adenosyl-L-homocysteine homocysteinylribohydrolase, EC 3.2.2.9
   H2O + S-Adenosyl-homocysteine ⇌ Adenine + S-Ribosylhomocysteine  (cytosol)

10. Methylthioadenosine methylthioribohydrolase, EC 3.2.2.16, 3.2.2.9
   H2O + 5-Methylthioadenosine ⇌ Adenine + 5-Methylthio-D-ribose  (cytosol)

11. 5-Methyltetrahydrofolate:L-homocysteine S-methyltransferase, EC 2.1.1.13, 2.1.1.14
   5-Methyltetrahydrofolate + Homocysteine → L-Methionine + Tetrahydrofolate  (cytosol)

12. ATP:L-methione S-adenosyltransferase, EC 2.5.1.6
   H2O + ATP + L-Methionine ⇌ Phosphate + PPi + S-Adenosyl-L-methionine  (cytosol)

13. S-Adenosyl-L-methionine:DNA (cytosine-5-)-methyltransferase, EC 2.1.1.37
   S-Adenosyl-L-methionine + DNA cytosine → S-Adenosyl-homocysteine + H+ + DNA 5-methylcytosine  (cytosol)

14. L-Methionine methanethiol-lyase (deaminating), EC 4.4.1.11
   H2O + L-Methionine ⇌ NH3 + 2-Oxobutyrate + MTTL  (cytosol)

15. O-Succinyl-L-homoserine succinate-lyase (adding cysteine), EC 2.5.1.48, 4.2.99.9, 2.5.1.-
   H2S + O-Succinyl-L-homoserine → Succinate + H+ + Homocysteine  (cytosol)

16. L-Cysteine:oxygen oxidoreductase, EC 1.13.11.20
   O2 + L-Cysteine → H+ + 3-Sulfinoalanine  (cytosol)

17. L-Cysteine:2-oxoglutarate aminotransferase, EC 2.6.1.3, 2.6.1.1
   2-Oxoglutarate + L-Cysteine ⇌ L-Glutamate + Mercaptopyruvate  (cytosol)

18. L-Cysteate:2-oxoglutarate aminotransferase, EC 2.6.1.1
   2-Oxoglutarate + L-Cysteate ⇌ L-Glutamate + 3-Sulfopyruvate  (cytosol)

19. 3-Sulfino-L-alanine:2-oxoglutarate aminotransferase, EC 2.6.1.1
   L-Glutamate + 3-Sulfinopyruvate → 2-Oxoglutarate + 3-Sulfinoalanine  (cytosol)

20. 3-Mercaptolactate:NAD+ oxidoreductase, EC 1.1.1.27
   NADH + H+ + Mercaptopyruvate → NAD + 3-Mercaptolactate  (cytosol)

21. L-Serine hydro-lyase (deaminating), EC 4.3.1.17
   L-Serine ⇌ H2O + Dehydroalanine  (cytosol)

22. Acetyl-CoA:L-homoserine O-acetyltransferase, EC 2.3.1.31
   Acetyl-CoA + L-Homoserine → CoA + O-Acetyl-L-homoserine  (cytosol)

23. O-Acetyl-L-homoserine acetate-lyase (adding methanethiol), EC 2.5.1.49
   H2S2O3 + O-Acetyl-L-homoserine + trdrd → Acetate + Sulfite + Homocysteine + trdox  (cytosol)

24. Succinyl-CoA:L-homoserine O-succinyltransferase, EC 2.3.1.46
   Succinyl-CoA + L-Homoserine → CoA + O-Succinyl-L-homoserine  (cytosol)

25. O-Succinyl-L-homoserine succinate-lyase (adding cysteine), EC 2.5.1.48, 4.2.99.9
   H2O + O-Succinyl-L-homoserine → NH3 + Succinate + H+ + 2-Oxobutyrate  (cytosol)

26. S-Adenosylmethioninamine:putrescine 3-aminopropyltransferase, EC 2.5.1.16
   Putrescine + S-Adenosylmethioninamine → H+ + 5-Methylthioadenosine + Spermidine  (cytosol)

27. S-Adenosylmethioninamine:putrescine 3-aminopropyltransferase, EC 2.5.1.16, 2.5.1.22
   Spermidine + S-Adenosylmethioninamine → H+ + 5-Methylthioadenosine + Spermine  (cytosol)